A KEGG organism pathway
Organism: Sylvia atricapilla (blackcap) (Eukaryotes > Animals > Birds > Passeriformes)
Genes are placed on KEGG's reference pathway by orthology. The organism may not use every step.
Only part of this genome's gene assignments is listed here. (part 2 of 2)

[Further reactions]
  Links D-Glyceraldehyde and D-Glycerate. D-Glyceraldehyde + NAD+ + H2O <=> D-Glycerate + NADH + H+ (R01752, EC 1.2.1.3). Catalysed by aldehyde dehydrogenase (NAD+): ALDH2, 136370175; aldehyde dehydrogenase family 9 member A1: ALDH9A1; aldehyde dehydrogenase family 7 member A1: ALDH7A1.
  Links Glycerol and Triacylglycerol. Glycerol + Fatty acid <=> Triacylglycerol (R01350, EC 3.1.1.34). Catalysed by lipoprotein lipase: LPL (136374065).
  Links Triacylglycerol and 1,2-Diacyl-sn-glycerol. Triacylglycerol + H2O <=> 1,2-Diacyl-sn-glycerol + Fatty acid (R02250, EC 3.1.1.3). Catalysed by pancreatic triacylglycerol lipase: 136364005; pancreatic lipase-related protein 3: 136364007; patatin-like phospholipase domain-containing protein 2: 136361577, PNPLA2 (136362451); hepatic triacylglycerol lipase: LIPC (136367117); endothelial lipase: LIPG (136373524).
  1,2-Diacyl-sn-glycerol <=> Phosphatidate. Phosphatidate + H2O <=> 1,2-Diacyl-sn-glycerol + Orthophosphate (R02239, EC 3.1.3.4). Catalysed by phospholipid phosphatase: PLPP3 (136365109), PLPP2 (136371877), PLPP1 (136373961); phosphatidate phosphatase LPIN: LPIN1 (136358774), LPIN2 (136367690), LPIN3 (136368679); diacylglycerol diphosphate phosphatase / phosphatidate phosphatase: PLPP4 (136363979), PLPP5 (136372599).
  Phosphatidylserine <=> Phosphatidylethanolamine. Phosphatidylserine <=> Phosphatidylethanolamine + CO2 (R02055, EC 4.1.1.65). Catalysed by phosphatidylserine decarboxylase: PISD (136368838).
  Phosphatidylethanolamine <=> Phosphatidate. Phosphatidylethanolamine + H2O <=> Ethanolamine + Phosphatidate (R02051, EC 3.1.4.4). Catalysed by phospholipase D1/2: PLD1 (136365357); phospholipase D3/4: PLD4 (136362817).
  Phosphatidate <=> CDP-diacylglycerol. CTP + Phosphatidate <=> Diphosphate + CDP-diacylglycerol (R01799, EC 2.7.7.41). Catalysed by phosphatidate cytidylyltransferase: CDS1 (136360638), CDS2 (136372589).
  Phosphatidylcholine <=> Phosphatidate. Phosphatidylcholine + H2O <=> Phosphatidate + Choline (R01310, EC 3.1.4.4). Catalysed by phospholipase D1/2: PLD1; phospholipase D3/4: PLD4.
  Phosphatidate <=> 1-Acyl-sn-glycerol 3-phosphate. Phosphatidate + CoA <=> 1-Acyl-sn-glycerol 3-phosphate + Acyl-CoA (R02241, EC 2.3.1.51). Catalysed by lysophosphatidate acyltransferase: AGPAT2 (136369817), 136370284, AGPAT1 (136372352); lysocardiolipin and lysophospholipid acyltransferase: LCLAT1 (136359576); lysophospholipid acyltransferase 1/2: MBOAT2 (136358801), MBOAT1 (136364230); lysophosphatidic acid acyltransferase / lysophosphatidylinositol acyltransferase: AGPAT3 (136358178), AGPAT4 (136359324); lysophosphatidiate acyltransferase: AGPAT5 (136358838).
  1,2-Diacyl-sn-glycerol <=> Phosphatidate. ATP + 1,2-Diacyl-sn-glycerol <=> ADP + Phosphatidate (R02240, EC 2.7.1.107). Catalysed by diacylglycerol kinase (ATP): DGKH (136357780), DGKB (136360703), DGKI (136361667), DGKZ (136362532), 136365548, DGKD (136365613), DGKE (136369376), DGKK (136370418), DGKQ (136374102).
  Phosphatidylcholine <=> (9Z,12Z,15Z)-Octadecatrienoic acid. Phosphatidylcholine + H2O <=> 1-Acyl-sn-glycero-3-phosphocholine + (9Z,12Z,15Z)-Octadecatrienoic acid (R07859, EC 3.1.1.4). Catalysed by secretory phospholipase A2: PLA2G12A (136360504), PLA2G12B (136364378), PLA2G10 (136368265), PLA2G1B (136368714), PLA2G3 (136368741), PROCA1 (136370332), 136370662, 136370791, 136370792, 136370907, 136373478; phospholipase B1, membrane-associated: PLB1 (136358556); cytosolic phospholipase A2: 136362574, 136362577, 136362586; calcium-independent phospholipase A2: PLA2G6 (136361821).
  Phosphatidylethanolamine <=> 1,2-Diacyl-sn-glycerol. Phosphatidylethanolamine + H2O <=> 1,2-Diacyl-sn-glycerol + Ethanolamine phosphate (R02052, EC 3.1.4.62). Catalysed by sphingomyelin synthase / ceramide phosphoethanolamine synthase / phosphatidylethanolamine phospholipase C: SGMS2 (136360517), SGMS1 (136364406); ceramide phosphoethanolamine synthase / phosphatidylethanolamine phospholipase C: SAMD8 (136364276).
  Phosphatidylethanolamine <=> Phosphatidyl-N-methylethanolamine. S-Adenosyl-L-methionine + Phosphatidylethanolamine <=> S-Adenosyl-L-homocysteine + Phosphatidyl-N-methylethanolamine (R02056, EC 2.1.1.17). Catalysed by phosphatidylethanolamine/phosphatidyl-N-methylethanolamine N-methyltransferase: PEMT (136367950).
  Phosphatidyl-N-methylethanolamine <=> Phosphatidyl-N-dimethylethanolamine. S-Adenosyl-L-methionine + Phosphatidyl-N-methylethanolamine <=> S-Adenosyl-L-homocysteine + Phosphatidyl-N-dimethylethanolamine (R03424, EC 2.1.1.71). Catalysed by phosphatidylethanolamine/phosphatidyl-N-methylethanolamine N-methyltransferase: PEMT.
  Phosphatidyl-N-dimethylethanolamine <=> Phosphatidylcholine. S-Adenosyl-L-methionine + Phosphatidyl-N-dimethylethanolamine <=> S-Adenosyl-L-homocysteine + Phosphatidylcholine (R01320, EC 2.1.1.71). Catalysed by phosphatidylethanolamine/phosphatidyl-N-methylethanolamine N-methyltransferase: PEMT.
  Phosphatidylethanolamine <=> 1,2-Diacyl-sn-glycerol. CDP-ethanolamine + 1,2-Diacyl-sn-glycerol <=> CMP + Phosphatidylethanolamine (R02057, EC 2.7.8.1). Catalysed by ethanolaminephosphotransferase: SELENOI (136358659), 136368494; choline/ethanolamine phosphotransferase: CEPT1 (136371710).
  Phosphatidylserine <=> Phosphatidylethanolamine. Phosphatidylethanolamine + L-Serine <=> Phosphatidylserine + Ethanolamine (R07376, EC 2.7.8.29). Catalysed by phosphatidylserine synthase 2: PTDSS2 (136362236).
  ADP <=> ATP. ATP + NDP <=> ADP + Nucleoside triphosphate (R00331, EC 2.7.4.6). Catalysed by adenylate/nucleoside-diphosphate kinase: AK9 (136359018).
  L-Ornithine <=> L-Glutamate 5-semialdehyde. L-Ornithine + 2-Oxoglutarate <=> L-Glutamate 5-semialdehyde + L-Glutamate (R00667, EC 2.6.1.13). Catalysed by ornithine--oxo-acid transaminase: OAT (136363957).
  L-Glutamate 5-semialdehyde <=> L-Glutamyl 5-phosphate. L-Glutamate 5-semialdehyde + Orthophosphate + NADP+ <=> L-Glutamyl 5-phosphate + NADPH + H+ (R03313, EC 1.2.1.41). Catalysed by delta-1-pyrroline-5-carboxylate synthetase: ALDH18A1.
  L-Ornithine <=> Putrescine. L-Ornithine <=> Putrescine + CO2 (R00670, EC 4.1.1.17). Catalysed by ornithine decarboxylase: ODC1 (136358785).
  N-Methylputrescine <=> 1-Methylpyrrolinium. N-Methylputrescine + Oxygen + H+ <=> 1-Methylpyrrolinium + Hydrogen peroxide + Ammonia (R04027, EC 1.4.3.21). Catalysed by primary-amine oxidase: 136372246, 136372247.
  S-Adenosylmethioninamine + Putrescine <=> Spermidine. S-Adenosylmethioninamine + Putrescine <=> 5'-Methylthioadenosine + Spermidine (R01920, EC 2.5.1.16). Catalysed by spermidine synthase: SRM (136370772).
  sn-Glycerol 3-phosphate <=> Glycerone phosphate. sn-Glycerol 3-phosphate + NAD+ <=> Glycerone phosphate + NADH + H+ (R00842, EC 1.1.1.8). Catalysed by glycerol-3-phosphate dehydrogenase (NAD+): GPD1L (136362056), 136363676, GPD1 (136372748).
  sn-Glycerol 3-phosphate <=> Glycerone phosphate. sn-Glycerol 3-phosphate + FAD <=> Glycerone phosphate + FADH2 (R00848, EC 1.1.5.3). Catalysed by glycerol-3-phosphate dehydrogenase: GPD2 (136363758).
  sn-Glycerol 3-phosphate <=> 1-Acyl-sn-glycerol 3-phosphate. sn-Glycerol 3-phosphate + Acyl-CoA <=> 1-Acyl-sn-glycerol 3-phosphate + CoA (R00851, EC 2.3.1.15). Catalysed by glycerol-3-phosphate O-acyltransferase 1/2: GPAM (136364032), 136372620.
  D-Ribulose 5-phosphate <=> D-Xylulose 5-phosphate (R01529, EC 5.1.3.1). Catalysed by ribulose-phosphate 3-epimerase: RPE (136363303).
  4-Hydroxy-3-polyprenylbenzoate <=> 3,4-Dihydroxy-5-polyprenylbenzoate. 4-Hydroxy-3-polyprenylbenzoate + 2 Reduced [2Fe-2S] ferredoxin + Oxygen + 2 H+ <=> 3,4-Dihydroxy-5-polyprenylbenzoate + 2 Oxidized [2Fe-2S] ferredoxin + H2O (R08770, EC 1.14.15.45). Catalysed by 4-hydroxy-3-polyprenylbenzoate 5-hydroxylase / 2-methoxy-6-polyprenylphenol 4-hydroxylase: COQ6 (136363031).
  3,4-Dihydroxy-5-polyprenylbenzoate <=> 3-Methoxy-4-hydroxy-5-polyprenylbenzoate. 3,4-Dihydroxy-5-polyprenylbenzoate + S-Adenosyl-L-methionine <=> 3-Methoxy-4-hydroxy-5-polyprenylbenzoate + S-Adenosyl-L-homocysteine (R08771, EC 2.1.1.114). Catalysed by polyprenyldihydroxybenzoate methyltransferase / 3-demethylubiquinol 3-O-methyltransferase: COQ3 (136358964).
  3-Methoxy-4-hydroxy-5-polyprenylbenzoate <=> 2-Polyprenyl-6-methoxyphenol. 3-Methoxy-4-hydroxy-5-polyprenylbenzoate <=> 2-Polyprenyl-6-methoxyphenol + CO2 (R08772, EC 4.1.1.130). Catalysed by 4-hydroxy-3-methoxy-5-polyprenylbenzoate decarboxylase: COQ4 (136369680).
  2-Polyprenyl-6-methoxyphenol <=> 2-Polyprenyl-6-methoxy-1,4-benzoquinone. 2-Polyprenyl-6-methoxyphenol + Oxygen <=> 2-Polyprenyl-6-methoxy-1,4-benzoquinone + H2O (R08773, EC 1.14.13.-). Catalysed by 4-hydroxy-3-polyprenylbenzoate 5-hydroxylase / 2-methoxy-6-polyprenylphenol 4-hydroxylase: COQ6.
  2-Polyprenyl-6-methoxy-1,4-benzoquinone <=> 2-Polyprenyl-3-methyl-6-methoxy-1,4-benzoquinone. 2-Polyprenyl-6-methoxy-1,4-benzoquinone + S-Adenosyl-L-methionine <=> 2-Polyprenyl-3-methyl-6-methoxy-1,4-benzoquinone + S-Adenosyl-L-homocysteine (R08774). Catalysed by 2-methoxy-6-polyprenyl-1,4-benzoquinol methylase: COQ5.
  2-Polyprenyl-3-methyl-5-hydroxy-6-methoxy-1,4-benzoquinone <=> Ubiquinone. 2-Polyprenyl-3-methyl-5-hydroxy-6-methoxy-1,4-benzoquinone + S-Adenosyl-L-methionine <=> Ubiquinone + S-Adenosyl-L-homocysteine (R08781, EC 2.1.1.64). Catalysed by polyprenyldihydroxybenzoate methyltransferase / 3-demethylubiquinol 3-O-methyltransferase: COQ3.
  2-Polyprenyl-3-methyl-6-methoxy-1,4-benzoquinone <=> 2-Polyprenyl-3-methyl-5-hydroxy-6-methoxy-1,4-benzoquinone. 2-Polyprenyl-3-methyl-6-methoxy-1,4-benzoquinone + NADH + Oxygen <=> 2-Polyprenyl-3-methyl-5-hydroxy-6-methoxy-1,4-benzoquinone + NAD+ + H2O (R13408, EC 1.14.13.253). Catalysed by 3-demethoxyubiquinone 3-hydroxylase (NADH): COQ7 (136367818).
  D-Fructose 6-phosphate <=> D-Fructose 1,6-bisphosphate. ATP + D-Fructose 6-phosphate <=> ADP + D-Fructose 1,6-bisphosphate (R00756, EC 2.7.1.11). Catalysed by 6-phosphofructokinase 1: PFKP (136358784), PFKL (136365582), PFKM (136372757).
  D-Fructose 1,6-bisphosphate <=> Glycerone phosphate + D-Glyceraldehyde 3-phosphate (R01068, EC 4.1.2.13). Catalysed by fructose-bisphosphate aldolase, class I: ALDOC (136370101), 136374495.
  D-Glyceraldehyde 3-phosphate <=> Glycerone phosphate (R01015, EC 5.3.1.1). Catalysed by triosephosphate isomerase (TIM): TPI1 (136375548).
  D-Glyceraldehyde 3-phosphate <=> 3-Phospho-D-glyceroyl phosphate. D-Glyceraldehyde 3-phosphate + Orthophosphate + NAD+ <=> 3-Phospho-D-glyceroyl phosphate + NADH + H+ (R01061, EC 1.2.1.12). Catalysed by glyceraldehyde 3-phosphate dehydrogenase (phosphorylating): GAPDH (136375568).
  D-Glyceraldehyde 3-phosphate + D-Fructose 6-phosphate <=> D-Erythrose 4-phosphate + D-Xylulose 5-phosphate. D-Fructose 6-phosphate + D-Glyceraldehyde 3-phosphate <=> D-Erythrose 4-phosphate + D-Xylulose 5-phosphate (R01067, EC 2.2.1.1). Catalysed by transketolase: TKT (136365999).
  D-Glyceraldehyde 3-phosphate + Sedoheptulose 7-phosphate <=> D-Xylulose 5-phosphate + D-Ribose 5-phosphate. Sedoheptulose 7-phosphate + D-Glyceraldehyde 3-phosphate <=> D-Ribose 5-phosphate + D-Xylulose 5-phosphate (R01641, EC 2.2.1.1). Catalysed by transketolase: TKT.
  D-Ribose 5-phosphate <=> 5-Phospho-alpha-D-ribose 1-diphosphate. ATP + D-Ribose 5-phosphate <=> AMP + 5-Phospho-alpha-D-ribose 1-diphosphate (R01049, EC 2.7.6.1). Catalysed by ribose-phosphate pyrophosphokinase: PRPS2 (136358050), PRPS1 (136370508).
  D-Ribose 5-phosphate <=> D-Ribulose 5-phosphate (R01056, EC 5.3.1.6). Catalysed by ribose 5-phosphate isomerase A: RPIA (136360222).
  D-Glyceraldehyde 3-phosphate + Sedoheptulose 7-phosphate <=> D-Erythrose 4-phosphate + D-Fructose 6-phosphate. Sedoheptulose 7-phosphate + D-Glyceraldehyde 3-phosphate <=> D-Erythrose 4-phosphate + D-Fructose 6-phosphate (R08575, EC 2.2.1.2). Catalysed by transaldolase: TALDO1 (136362324).
  D-Fructose 6-phosphate <=> D-Fructose 1,6-bisphosphate. D-Fructose 1,6-bisphosphate + H2O <=> D-Fructose 6-phosphate + Orthophosphate (R00762, EC 3.1.3.11). Catalysed by fructose-1,6-bisphosphatase I: 136373816, 136373817.
  L-2-Aminoadipate <=> 2-Oxoadipate. L-2-Aminoadipate + 2-Oxoglutarate <=> 2-Oxoadipate + L-Glutamate (R01939, EC 2.6.1.39). Catalysed by kynurenine/2-aminoadipate aminotransferase: AADAT (136360393).
  2-Oxoadipate <=> Glutaryl-CoA. 2-Oxoadipate + CoA + NAD+ <=> Glutaryl-CoA + CO2 + NADH + H+ (R01933, EC 1.2.1.-). Catalysed by dihydrolipoyl dehydrogenase: DLD; 2-oxoglutarate dehydrogenase E2 component (dihydrolipoamide succinyltransferase): DLST; 2-oxoadipate dehydrogenase E1 component: DHTKD1 (136361114).
  L-2-Aminoadipate 6-semialdehyde <=> N6-(L-1,3-Dicarboxypropyl)-L-lysine. N6-(L-1,3-Dicarboxypropyl)-L-lysine + NAD+ + H2O <=> L-Glutamate + L-2-Aminoadipate 6-semialdehyde + NADH + H+ (R02313, EC 1.5.1.9). Catalysed by alpha-aminoadipic semialdehyde synthase: AASS (136360969).
  N6-(L-1,3-Dicarboxypropyl)-L-lysine <=> L-Lysine. N6-(L-1,3-Dicarboxypropyl)-L-lysine + NADP+ + H2O <=> L-Lysine + 2-Oxoglutarate + NADPH + H+ (R00716, EC 1.5.1.8). Catalysed by alpha-aminoadipic semialdehyde synthase: AASS.
  L-2-Aminoadipate <=> L-2-Aminoadipate 6-semialdehyde. L-2-Aminoadipate 6-semialdehyde + NAD+ + H2O <=> L-2-Aminoadipate + NADH + H+ (R03102, EC 1.2.1.31). Catalysed by aldehyde dehydrogenase family 7 member A1: ALDH7A1.
  L-2-Aminoadipate <=> L-2-Aminoadipate 6-semialdehyde. L-2-Aminoadipate 6-semialdehyde + NADP+ + H2O <=> L-2-Aminoadipate + NADPH + H+ (R03103, EC 1.2.1.31). Catalysed by aldehyde dehydrogenase family 7 member A1: ALDH7A1.
  Cephalosporin C <=> (7R)-7-(5-Carboxy-5-oxopentanoyl)aminocephalosporinate. Cephalosporin C + H2O + Oxygen <=> (7R)-7-(5-Carboxy-5-oxopentanoyl)aminocephalosporinate + Ammonia + Hydrogen peroxide (R07400, EC 1.4.3.3). Catalysed by D-amino-acid oxidase: DAO (136369000).
  S-Adenosyl-L-methionine <=> S-Adenosylmethioninamine. S-Adenosyl-L-methionine + H+ <=> S-Adenosylmethioninamine + CO2 (R00178, EC 4.1.1.50). Catalysed by S-adenosylmethionine decarboxylase: AMD1 (136359012).
  L-Arginine <=> Urea + L-Ornithine. L-Arginine + H2O <=> L-Ornithine + Urea (R00551, EC 3.5.3.1). Catalysed by arginase: ARG2 (136362652).
  L-Arginine <=> L-Citrulline. 2 L-Arginine + 4 Oxygen + 3 NADPH + 3 H+ <=> 2 Nitric oxide + 2 L-Citrulline + 3 NADP+ + 4 H2O (R00557, EC 1.14.13.39). Catalysed by nitric-oxide synthase, brain: NOS1 (136368734); nitric-oxide synthase, inducible: NOS2 (136370255); nitric-oxide synthase, endothelial: NOS3 (136375600).
  L-Arginine <=> Agmatine. L-Arginine <=> Agmatine + CO2 (R00566, EC 4.1.1.19). Catalysed by arginine decarboxylase: AZIN2 (136371364).
  Propanoyl-CoA <=> (S)-Methylmalonyl-CoA. ATP + Propanoyl-CoA + HCO3- <=> ADP + Orthophosphate + (S)-Methylmalonyl-CoA (R01859, EC 6.4.1.3). Catalysed by propionyl-CoA carboxylase alpha subunit: PCCA (136357865); propionyl-CoA carboxylase beta subunit: PCCB (136365603).
  Isocitrate <=> 2-Oxoglutarate. Isocitrate + NAD+ <=> 2-Oxoglutarate + CO2 + NADH + H+ (R00709, EC 1.1.1.41). Catalysed by isocitrate dehydrogenase (NAD+): IDH3B (136360346), IDH3A (136367250).
  Isocitrate <=> Oxalosuccinate. Isocitrate + NADP+ <=> Oxalosuccinate + NADPH + H+ (R01899, EC 1.1.1.42). Catalysed by isocitrate dehydrogenase: IDH1 (136363449), IDH2 (136366864).
  Oxalosuccinate <=> 2-Oxoglutarate. Oxalosuccinate <=> 2-Oxoglutarate + CO2 (R00268, EC 1.1.1.42). Catalysed by isocitrate dehydrogenase: IDH1, IDH2.
  (S)-Malate <=> Fumarate. (S)-Malate <=> Fumarate + H2O (R01082, EC 4.2.1.2). Catalysed by fumarate hydratase, class II: FH (136366273).
  D-Glucose 1-phosphate <=> alpha-D-Glucose 6-phosphate (R00959, EC 5.4.2.2). Catalysed by phosphoglucomutase: PGM1 (136365082); phosphoglucomutase / phosphopentomutase: PGM2 (136360127).
  alpha-D-Glucose 6-phosphate <=> beta-D-Glucose 6-phosphate (R02739, EC 5.3.1.9). Catalysed by glucose-6-phosphate isomerase: GPI (136366707).
  beta-D-Glucose 6-phosphate <=> D-Glucono-1,5-lactone 6-phosphate. beta-D-Glucose 6-phosphate + NADP+ <=> D-Glucono-1,5-lactone 6-phosphate + NADPH + H+ (R02736, EC 1.1.1.363, 1.1.1.49). Catalysed by glucose-6-phosphate 1-dehydrogenase: G6PD (136374832); hexose-6-phosphate dehydrogenase: H6PD (136370870).
  D-Glucono-1,5-lactone 6-phosphate <=> 6-Phospho-D-gluconate. D-Glucono-1,5-lactone 6-phosphate + H2O <=> 6-Phospho-D-gluconate (R02035, EC 3.1.1.31). Catalysed by hexose-6-phosphate dehydrogenase: H6PD.
  6-Phospho-D-gluconate <=> D-Ribulose 5-phosphate. 6-Phospho-D-gluconate + NADP+ <=> D-Ribulose 5-phosphate + CO2 + NADPH + H+ (R01528, EC 1.1.1.44). Catalysed by 6-phosphogluconate dehydrogenase: PGD (136370872).
  6-Phospho-D-gluconate <=> D-Ribulose 5-phosphate. 6-Phospho-D-gluconate + NAD+ <=> D-Ribulose 5-phosphate + CO2 + NADH + H+ (R10221, EC 1.1.1.343). Catalysed by 6-phosphogluconate dehydrogenase: PGD.
  beta-D-Glucose 6-phosphate <=> D-Glucono-1,5-lactone 6-phosphate. beta-D-Glucose 6-phosphate + NAD+ <=> D-Glucono-1,5-lactone 6-phosphate + NADH + H+ (R10907, EC 1.1.1.363). Catalysed by glucose-6-phosphate 1-dehydrogenase: G6PD.
  alpha-D-Glucose 6-phosphate <=> beta-D-Fructose 6-phosphate (R02740, EC 5.3.1.9). Catalysed by glucose-6-phosphate isomerase: GPI.
  alpha-D-Glucose 6-phosphate <=> D-Fructose 6-phosphate (R13199, EC 5.3.1.9). Catalysed by glucose-6-phosphate isomerase: GPI.
  D-Glucose 1-phosphate <=> D-Glucose 6-phosphate (R08639, EC 5.4.2.2). Catalysed by phosphoglucomutase: PGM1.
  D-Glucose 6-phosphate <=> D-Glucose. ATP + D-Glucose <=> ADP + D-Glucose 6-phosphate (R00299, EC 2.7.1.1, 2.7.1.2). Catalysed by hexokinase: HK1 (136364418), 136364421, HK3 (136367566), HK2 (136372452); glucokinase: GCK (136372457).
  D-Glucono-1,5-lactone <=> D-Gluconic acid. D-Glucono-1,5-lactone + H2O <=> D-Gluconic acid (R01519, EC 3.1.1.17). Catalysed by gluconolactonase: 136374471.
  D-Gluconic acid <=> 6-Phospho-D-gluconate. ATP + D-Gluconic acid <=> ADP + 6-Phospho-D-gluconate (R01737, EC 2.7.1.12). Catalysed by gluconokinase: IDNK (136373831).
  D-Glucose 6-phosphate <=> D-Glucose. D-Glucose 6-phosphate + H2O <=> D-Glucose + Orthophosphate (R00303, EC 3.1.3.9). Catalysed by glucose-6-phosphatase: G6PC2 (136363848), G6PC1 (136372255), G6PC3 (136372368).
  D-Glucose 6-phosphate <=> D-Fructose 6-phosphate (R00771, EC 5.3.1.9). Catalysed by glucose-6-phosphate isomerase: GPI.
  D-Glucose 6-phosphate <=> 1D-myo-Inositol 3-phosphate (R07324, EC 5.5.1.4). Catalysed by myo-inositol-1-phosphate synthase: ISYNA1 (136371863).
  1D-myo-Inositol 3-phosphate <=> myo-Inositol. 1D-myo-Inositol 3-phosphate + H2O <=> myo-Inositol + Orthophosphate (R01187, EC 3.1.3.25). Catalysed by myo-inositol-1(or 4)-monophosphatase: IMPA2 (136367344), IMPA1 (136369760).
  Starch <=> D-Glucose 1-phosphate. Starch + Orthophosphate <=> Amylose + D-Glucose 1-phosphate (R02111, EC 2.4.1.1). Catalysed by glycogen phosphorylase: PYGB (136359791), PYGL (136362723); glycogen debranching enzyme: AGL (136365014).
  Starch <=> Maltose + Dextrin. Starch <=> Dextrin + Maltose (R02112, EC 3.2.1.1). Catalysed by alpha-amylase: 136364620.
  Maltodextrin <=> Maltose. Maltodextrin + H2O <=> Maltose (R11262, EC 3.2.1.1). Catalysed by alpha-amylase: 136364620.
  Succinate <=> Succinyl-CoA. GTP + Succinate + CoA <=> GDP + Orthophosphate + Succinyl-CoA (R00432, EC 6.2.1.4). Catalysed by succinyl-CoA synthetase alpha subunit: SUCLG1 (136360221); succinyl-CoA synthetase beta subunit: SUCLA2 (136357745), SUCLG2 (136366270).
  Succinate <=> Succinyl-CoA. ITP + Succinate + CoA <=> IDP + Orthophosphate + Succinyl-CoA (R00727, EC 6.2.1.4). Catalysed by succinyl-CoA synthetase alpha subunit: SUCLG1; succinyl-CoA synthetase beta subunit: SUCLA2, SUCLG2.
  Succinate <=> Fumarate. Quinone + Succinate <=> Hydroquinone + Fumarate (R02164, EC 1.3.5.1). Catalysed by succinate dehydrogenase (ubiquinone) flavoprotein subunit: SDHA (136366398); succinate dehydrogenase (ubiquinone) iron-sulfur subunit: SDHB (136370818); succinate dehydrogenase (ubiquinone) membrane anchor subunit: SDHD (136371016).
  L-Threonine <=> Glycine. L-Threonine <=> Glycine + Acetaldehyde (R00751, EC 4.1.2.48). Catalysed by threonine aldolase: 136369411.
  L-Threonine <=> 2-Oxobutanoate. L-Threonine <=> 2-Oxobutanoate + Ammonia (R00996, EC 4.3.1.19). Catalysed by threonine dehydratase: 136364293; L-serine/L-threonine ammonia-lyase: SDSL.
  Fe-coproporphyrin III <=> Coproporphyrin III. Fe-coproporphyrin III + 2 H+ <=> Coproporphyrin III + Fe2+ (R11329, EC 4.99.1.9). Catalysed by protoporphyrin/coproporphyrin ferrochelatase: FECH.
  Aminofructose 6-phosphate <=> Iminoerythrose 4-phosphate. Aminofructose 6-phosphate + D-Ribose 5-phosphate <=> Iminoerythrose 4-phosphate + Sedoheptulose 7-phosphate (R06590, EC 2.2.1.1). Catalysed by transketolase: TKT.
  Cadaverine <=> 5-Aminopentanal. Cadaverine + H2O + Oxygen <=> 5-Aminopentanal + Ammonia + Hydrogen peroxide (R06740, EC 1.4.3.21). Catalysed by primary-amine oxidase: 136372246, 136372247.
  AMP <=> ADP. ADP + H2O <=> AMP + Orthophosphate (R00122, EC 3.6.1.5). Catalysed by apyrase: ENTPD3, ENTPD1, ENTPD8, 136369633, 136369634.
  AMP <=> ADP. ATP + AMP <=> 2 ADP (R00127, EC 2.7.4.3). Catalysed by adenylate kinase: AK7 (136362904), AK5 (136364913), AK4 (136365072), AK1 (136369673), AK8 (136369762), AK2 (136371281); adenylate kinase: AK6 (136373623); adenylate/nucleoside-diphosphate kinase: AK9.
  AMP <=> IMP. AMP + H2O <=> IMP + Ammonia (R00181, EC 3.5.4.6). Catalysed by AMP deaminase: AMPD3 (136362336), AMPD2 (136371545), AMPD1 (136371615).
  IMP <=> 1-(5'-Phosphoribosyl)-5-formamido-4-imidazolecarboxamide. IMP + H2O <=> 1-(5'-Phosphoribosyl)-5-formamido-4-imidazolecarboxamide (R01127, EC 3.5.4.10). Catalysed by phosphoribosylaminoimidazolecarboxamide formyltransferase / IMP cyclohydrolase: ATIC (136363317).
  IMP <=> Xanthosine 5'-phosphate. IMP + NAD+ + H2O <=> Xanthosine 5'-phosphate + NADH + H+ (R01130, EC 1.1.1.205). Catalysed by IMP dehydrogenase: IMPDH1 (136361197), IMPDH2 (136365882).
  Xanthosine 5'-phosphate <=> Xanthosine. Xanthosine 5'-phosphate + H2O <=> Xanthosine + Orthophosphate (R02719, EC 3.1.3.5). Catalysed by 5'-nucleotidase: NT5C1B (136358759), 136362422, NT5C2 (136364067), NT5M (136367966), NT5C (136369253), NT5C1A (136371236), 136372522; 5'-nucleotidase: NT5E (136358927).
  Xanthosine <=> Xanthine. Xanthosine + Orthophosphate <=> Xanthine + alpha-D-Ribose 1-phosphate (R02297, EC 2.4.2.1). Catalysed by purine-nucleoside phosphorylase: PNP (136366574).
  AMP <=> ADP. Nucleoside triphosphate + AMP <=> NDP + ADP (R00333, EC 2.7.4.10). Catalysed by nucleoside-triphosphate--adenylate kinase: AK3 (136373892).
  L-Asparagine <=> L-Aspartate. L-Asparagine + H2O <=> L-Aspartate + Ammonia (R00485, EC 3.5.1.1). Catalysed by L-asparaginase / beta-aspartyl-peptidase: ASRGL1 (136358877).
  Sulfate <=> Adenylyl sulfate. ATP + Sulfate <=> Diphosphate + Adenylyl sulfate (R00529, EC 2.7.7.4). Catalysed by 3'-phosphoadenosine 5'-phosphosulfate synthase: PAPSS1 (136360518), PAPSS2 (136364385).
  L-Asparagine <=> L-Aspartate. ATP + L-Aspartate + L-Glutamine + H2O <=> AMP + Diphosphate + L-Asparagine + L-Glutamate (R00578, EC 6.3.5.4). Catalysed by asparagine synthase (glutamine-hydrolysing): ASNS (136360506).
  N-Acetylornithine <=> L-Ornithine. N-Acetylornithine + H2O <=> Acetate + L-Ornithine (R00669, EC 3.5.1.14). Catalysed by aminoacylase: ACY1 (136366013).
  (S)-Lactate <=> Pyruvate. (S)-Lactate + NAD+ <=> Pyruvate + NADH + H+ (R00703, EC 1.1.1.27). Catalysed by L-lactate dehydrogenase: LDHB (136361602), 136362405.
  Ethanol <=> Acetaldehyde. Ethanol + NADP+ <=> Acetaldehyde + NADPH + H+ (R00746, EC 1.1.1.2). Catalysed by alcohol dehydrogenase (NADP+): AKR1A1 (136364854).
  Ethanol <=> Acetaldehyde. Ethanol + NAD+ <=> Acetaldehyde + NADH + H+ (R00754, EC 1.1.1.1). Catalysed by S-(hydroxymethyl)glutathione dehydrogenase / alcohol dehydrogenase: 136360557; alcohol dehydrogenase 1/7: 136360563, 136360565, 136360566.
  5-Phosphoribosylamine <=> 5-Phospho-alpha-D-ribose 1-diphosphate. 5-Phosphoribosylamine + Diphosphate + L-Glutamate <=> L-Glutamine + 5-Phospho-alpha-D-ribose 1-diphosphate + H2O (R01072, EC 2.4.2.14). Catalysed by amidophosphoribosyltransferase: PPAT (136360187).
  L-Leucine <=> 4-Methyl-2-oxopentanoate. L-Leucine + 2-Oxoglutarate <=> 4-Methyl-2-oxopentanoate + L-Glutamate (R01090, EC 2.6.1.42). Catalysed by branched-chain amino acid aminotransferase: BCAT1.
  Butanoyl-CoA <=> Crotonoyl-CoA. Butanoyl-CoA + FAD <=> FADH2 + Crotonoyl-CoA (R01175, EC 1.3.3.6, 1.3.8.1, 1.3.8.7). Catalysed by acyl-CoA oxidase: ACOX1; butyryl-CoA dehydrogenase: ACADS (136368851); acyl-CoA dehydrogenase: ACADM (136365038), 136373126; short-chain 2-methylacyl-CoA dehydrogenase: ACADSB (136363965).
  alpha-D-Glucose <=> beta-D-Glucose (R01602, EC 5.1.3.3). Catalysed by aldose 1-epimerase: GALM (136359757).
  beta-D-Glucose <=> beta-D-Glucose 6-phosphate. ATP + beta-D-Glucose <=> ADP + beta-D-Glucose 6-phosphate (R01600, EC 2.7.1.1, 2.7.1.2). Catalysed by hexokinase: HK1, 136364421, HK3, HK2; glucokinase: GCK.
  beta-D-Glucose <=> beta-D-Glucose 6-phosphate. beta-D-Glucose + ADP <=> beta-D-Glucose 6-phosphate + AMP (R09086, EC 2.7.1.147). Catalysed by ADP-dependent glucokinase: ADPGK (136367183).
  alpha-D-Glucose <=> alpha-D-Glucose 6-phosphate. ATP + alpha-D-Glucose <=> ADP + alpha-D-Glucose 6-phosphate (R01786, EC 2.7.1.1, 2.7.1.2). Catalysed by hexokinase: HK1, 136364421, HK3, HK2; glucokinase: GCK.
  (S)-3-Hydroxybutanoyl-CoA <=> Acetoacetyl-CoA. (S)-3-Hydroxybutanoyl-CoA + NAD+ <=> Acetoacetyl-CoA + NADH + H+ (R01975, EC 1.1.1.35). Catalysed by 3-hydroxyacyl-CoA dehydrogenase: HADH (136360515); enoyl-CoA hydratase / 3-hydroxyacyl-CoA dehydrogenase / 3,2-trans-enoyl-CoA isomerase: EHHADH (136365594).
  2-Hexaprenyl-3-methyl-5-hydroxy-6-methoxy-1,4-benzoquinone <=> Ubiquinone-6. 2-Hexaprenyl-3-methyl-5-hydroxy-6-methoxy-1,4-benzoquinone + S-Adenosyl-L-methionine <=> Ubiquinone-6 + S-Adenosyl-L-homocysteine (R02175, EC 2.1.1.64). Catalysed by polyprenyldihydroxybenzoate methyltransferase / 3-demethylubiquinol 3-O-methyltransferase: COQ3.
  Bilirubin <=> Bilirubin beta-diglucuronide. 2 UDP-glucuronate + Bilirubin <=> 2 UDP + Bilirubin beta-diglucuronide (R02389, EC 2.4.1.17). Catalysed by glucuronosyltransferase: 136360483, 136360486, 136363267, 136363287, 136363769, 136363772, 136363773, 136363784, 136363785.
  Bilirubin beta-diglucuronide <=> D-Urobilinogen. Bilirubin beta-diglucuronide + 2 H2O + 3 Reduced acceptor <=> D-Urobilinogen + 2 D-Glucuronate + 3 Acceptor (R04979, EC 3.2.1.31). Catalysed by beta-glucuronidase: GUSB (136370056).
  Bilirubin <=> Biliverdin. Bilirubin + NAD+ <=> Biliverdin + NADH + H+ (R02391, EC 1.3.1.24). Catalysed by biliverdin reductase: BLVRA (136363443).
  Bilirubin <=> Biliverdin. Bilirubin + NADP+ <=> Biliverdin + NADPH + H+ (R02393, EC 1.3.1.24). Catalysed by biliverdin reductase: BLVRA.
  Prunasin <=> Mandelonitrile. Prunasin + H2O <=> Mandelonitrile + D-Glucose (R02558, EC 3.2.1.21). Catalysed by beta-glucosidase: 136371220.
  Long-chain acyl-CoA <=> Long-chain fatty acid. Long-chain acyl-CoA + H2O <=> Long-chain fatty acid + CoA (R09450, EC 3.1.2.2). Catalysed by acyl-coenzyme A thioesterase 1/2/4: 136362602; acyl-coenzyme A thioesterase 7: ACOT7 (136370713).
  Long-chain acyl-CoA <=> Long-chain alcohol. Long-chain acyl-CoA + 2 NADPH + 2 H+ <=> Long-chain alcohol + 2 NADP+ + CoA (R10104, EC 1.2.1.84). Catalysed by alcohol-forming fatty acyl-CoA reductase: FAR2 (136361559), FAR1 (136362226).
  Prunasin <=> Amygdalin. Prunasin + D-Glucose <=> Amygdalin + H2O (R02985, EC 3.2.1.21). Catalysed by beta-glucosidase: 136371220.
  (S)-3-Hydroxybutanoyl-CoA <=> Crotonoyl-CoA. (S)-3-Hydroxybutanoyl-CoA <=> Crotonoyl-CoA + H2O (R03026, EC 4.2.1.17). Catalysed by enoyl-CoA hydratase: ECHS1 (136364398); enoyl-CoA hydratase / 3-hydroxyacyl-CoA dehydrogenase / 3,2-trans-enoyl-CoA isomerase: EHHADH; enoyl-CoA hydratase / long-chain 3-hydroxyacyl-CoA dehydrogenase: HADHA (136358651).
  (S)-2-Methylbutanoyl-CoA <=> 2-Methylbut-2-enoyl-CoA. (S)-2-Methylbutanoyl-CoA + Acceptor <=> 2-Methylbut-2-enoyl-CoA + Reduced acceptor (R03172, EC 1.3.8.1, 1.3.8.5, 1.3.8.7). Catalysed by butyryl-CoA dehydrogenase: ACADS; acyl-CoA dehydrogenase: ACADM, 136373126; short-chain 2-methylacyl-CoA dehydrogenase: ACADSB.
  Links (S)-2-Methylbutanoyl-CoA and CoA. (S)-2-Methylbutanoyl-CoA + Enzyme N6-(dihydrolipoyl)lysine <=> CoA + [Dihydrolipoyllysine-residue (2-methylpropanoyl)transferase] S-(2-methylbutanoyl)dihydrolipoyllysine (R03174, EC 2.3.1.168). Catalysed by 2-oxoisovalerate dehydrogenase E2 component (dihydrolipoyl transacylase): DBT (136365017).
  Calcidiol <=> Vitamin D3. Calcidiol + [Oxidized NADPH---hemoprotein reductase] + H2O <=> Vitamin D3 + [Reduced NADPH---hemoprotein reductase] + Oxygen (R03611, EC 1.14.14.24). Catalysed by vitamin D 25-hydroxylase: CYP2R1 (136362364).
  1-(5'-Phosphoribosyl)-5-amino-4-(N-succinocarboxamide)-imidazole <=> 1-(5'-Phosphoribosyl)-5-amino-4-imidazolecarboxamide. 1-(5'-Phosphoribosyl)-5-amino-4-(N-succinocarboxamide)-imidazole <=> Fumarate + 1-(5'-Phosphoribosyl)-5-amino-4-imidazolecarboxamide (R04559, EC 4.3.2.2). Catalysed by adenylosuccinate lyase: ADSL (136361876).
  1-(5'-Phosphoribosyl)-5-amino-4-imidazolecarboxamide <=> 1-(5'-Phosphoribosyl)-5-formamido-4-imidazolecarboxamide. 10-Formyltetrahydrofolate + 1-(5'-Phosphoribosyl)-5-amino-4-imidazolecarboxamide <=> Tetrahydrofolate + 1-(5'-Phosphoribosyl)-5-formamido-4-imidazolecarboxamide (R04560, EC 2.1.2.3). Catalysed by phosphoribosylaminoimidazolecarboxamide formyltransferase / IMP cyclohydrolase: ATIC.
  (2S,3S)-3-Hydroxy-2-methylbutanoyl-CoA <=> 2-Methylacetoacetyl-CoA. (2S,3S)-3-Hydroxy-2-methylbutanoyl-CoA + NAD+ <=> 2-Methylacetoacetyl-CoA + NADH + H+ (R04203, EC 1.1.1.35). Catalysed by 3-hydroxyacyl-CoA dehydrogenase: HADH; enoyl-CoA hydratase / 3-hydroxyacyl-CoA dehydrogenase / 3,2-trans-enoyl-CoA isomerase: EHHADH.
  (2S,3S)-3-Hydroxy-2-methylbutanoyl-CoA <=> 2-Methylbut-2-enoyl-CoA. (2S,3S)-3-Hydroxy-2-methylbutanoyl-CoA <=> 2-Methylbut-2-enoyl-CoA + H2O (R04204, EC 4.2.1.17). Catalysed by enoyl-CoA hydratase: ECHS1; enoyl-CoA hydratase / 3-hydroxyacyl-CoA dehydrogenase / 3,2-trans-enoyl-CoA isomerase: EHHADH; enoyl-CoA hydratase / long-chain 3-hydroxyacyl-CoA dehydrogenase: HADHA.
  Lathosterol <=> 7-Dehydrocholesterol. Lathosterol + 2 Ferrocytochrome b5 + Oxygen + 2 H+ <=> 7-Dehydrocholesterol + 2 Ferricytochrome b5 + 2 H2O (R07215, EC 1.14.19.20). Catalysed by Delta7-sterol 5-desaturase: SC5D.
  1,7-Dimethylxanthine <=> 1,7-Dimethyluric acid. 1,7-Dimethylxanthine + Oxygen + H2O <=> 1,7-Dimethyluric acid + Hydrogen peroxide (R07977, EC 1.17.3.2). Catalysed by xanthine dehydrogenase/oxidase: XDH (136359573).
  alpha-D-Glucose <=> alpha-D-Glucose 6-phosphate. alpha-D-Glucose + ADP <=> alpha-D-Glucose 6-phosphate + AMP (R09085, EC 2.7.1.147). Catalysed by ADP-dependent glucokinase: ADPGK.
  Very-long-chain (3R)-3-hydroxyacyl-CoA <=> Very-long-chain 3-oxoacyl-CoA. Very-long-chain (3R)-3-hydroxyacyl-CoA + NADP+ <=> Very-long-chain 3-oxoacyl-CoA + NADPH + H+ (R10826, EC 1.1.1.330). Catalysed by 17beta-estradiol 17-dehydrogenase / very-long-chain 3-oxoacyl-CoA reductase: HSD17B12 (136362487).
  Very-long-chain (3R)-3-hydroxyacyl-CoA <=> Very-long-chain trans-2,3-dehydroacyl-CoA. Very-long-chain (3R)-3-hydroxyacyl-CoA <=> Very-long-chain trans-2,3-dehydroacyl-CoA + H2O (R10827, EC 4.2.1.134). Catalysed by very-long-chain (3R)-3-hydroxyacyl-CoA dehydratase: HACD1 (136359737), HACD2 (136363664), HACD3 (136366914), HACD4 (136374343).
  Very-long-chain trans-2,3-dehydroacyl-CoA <=> Very-long-chain acyl-CoA. Very-long-chain acyl-CoA + NADP+ <=> Very-long-chain trans-2,3-dehydroacyl-CoA + NADPH + H+ (R10828, EC 1.3.1.93). Catalysed by very-long-chain enoyl-CoA reductase: 136364990, TECR (136374997).
  UDP-glucose <=> D-Glucose 1-phosphate. UDP-glucose + H2O <=> UMP + D-Glucose 1-phosphate (R00287, EC 3.6.1.9). Catalysed by ectonucleotide pyrophosphatase/phosphodiesterase family member 1/3: ENPP1 (136359090), ENPP3 (136359091).
  UDP-glucose <=> D-Glucose 1-phosphate. UTP + D-Glucose 1-phosphate <=> Diphosphate + UDP-glucose (R00289, EC 2.7.7.9). Catalysed by UTP--glucose-1-phosphate uridylyltransferase: UGP2 (136359635).
  UDP-glucose <=> Amylose. UDP-glucose + Amylose <=> UDP + Amylose (R00292, EC 2.4.1.11). Catalysed by glycogen synthase: GYS2 (136361603); glycogenin: GYG2 (136357890), GYG1 (136365282).
  D-Fructose <=> D-Fructose 6-phosphate. ATP + D-Fructose <=> ADP + D-Fructose 6-phosphate (R00760, EC 2.7.1.1). Catalysed by hexokinase: HK1, 136364421, HK3, HK2.
  Sucrose <=> D-Fructose. Sucrose + H2O <=> D-Fructose + D-Glucose (R00801, EC 3.2.1.20). Catalysed by alpha-glucosidase: 136361011; maltase-glucoamylase: SI (136365725); lysosomal alpha-glucosidase: 136367896, GAA (136369434); neutral alpha-glucosidase C: GANC (136362583).
  (S)-3-Methyl-2-oxopentanoic acid + Enzyme N6-(lipoyl)lysine <=> [Dihydrolipoyllysine-residue (2-methylpropanoyl)transferase] S-(2-methylbutanoyl)dihydrolipoyllysine + CO2 (R04225, EC 1.2.4.4). Catalysed by 2-oxoisovalerate dehydrogenase E1 component subunit beta: BCKDHB (136358909).
  Episterol + 2 Ferrocytochrome b5 + Oxygen + 2 H+ <=> 5,7,24(28)-Ergostatrienol + 2 Ferricytochrome b5 + 2 H2O (R07505). Catalysed by Delta7-sterol 5-desaturase: SC5D.
  Enzyme N6-(dihydrolipoyl)lysine + NAD+ <=> Enzyme N6-(lipoyl)lysine + NADH + H+ (R07618, EC 1.8.1.4). Catalysed by dihydrolipoyl dehydrogenase: DLD.

[Other genes on the map]
  PDHX (136362471): dihydrolipoamide dehydrogenase-binding protein of pyruvate dehydrogenase complex [K13997]
  BPNT2 (136368928): Golgi-resident PAP phosphatase [K15759; EC 3.1.3.7]

The pathway described above: Biosynthesis of secondary metabolites - Sylvia atricapilla (blackcap)
KEGG pathway sati01110

[Modules complete in this genome]
  C10-C20 isoprenoid biosynthesis, non-plant eukaryotes (M00367)
  Heme biosynthesis, animals and fungi, glycine => heme (M00868)
